Citric acid cycle in Helicobacter pylori NQ4228
Subsystem of AGORA2 Helicobacter pylori NQ4228, a genome-scale metabolic model of Helicobacter pylori NQ4228, version 2.01. It holds 15 reactions and 16 genes.
Reactions are grouped by the subsystem they have in other AGORA2 strains.

reaction | equation | compartment | EC | gene rule | PMID
aconitase (half-reaction A, Citrate hydro-lyase) | Citrate <-> cis-Aconitate + H2O | cytoplasm | 4.2.1.3 | DV45_RS08135 | -
aconitase (half-reaction B, Isocitrate hydro-lyase) | cis-Aconitate + H2O <-> Isocitrate | cytoplasm | 4.2.1.3 | DV45_RS08135 | -
Isocitrate Dehydrogenase (NADP) | Isocitrate + NADP+ -> 2-Oxoglutarate + CO2 + NADPH | cytoplasm | 1.1.1.42 | 992025.3.248_7.peg | -
2-oxoglutarate synthase (rev) | CO2 + Reduced ferredoxin + Succinyl-CoA <-> 2-Oxoglutarate + CoA + Oxidized ferredoxin + H+ | cytoplasm | 1.2.7.3 | 992025.3.1037_14.peg or 992025.3.1038_15.peg or 992025.3.1039_17.peg | -
Oxaloacetate synthase, reversible | Citrate + CoA + H+ <-> Acetyl-CoA + H2O + Oxaloacetate | cytoplasm | 2.3.3.1, 2.3.3.3, 4.1.3.7 | 992025.3.247.peg | -
(S)-Malate:FAD oxidoreductase | FAD + L-malate <-> FADH2 + Oxaloacetate | cytoplasm | 1.1.5.4 | WP_000061422.1 or DV45_RS03780 | -
ITP oxaloacetate carboxy lyase adding ITP phosphoenolpyruvate forming, irreversible | ITP(3-) + Oxaloacetate -> CO2 + IDP(3-) + Phosphoenolpyruvate | cytoplasm | - | DV45_RS08455 | -
succinate dehyrdogenase | FADH2 + Ubiquinone-8 <-> FAD + Ubiquinol-8 | cytoplasm | 1.3.99.1 | DV45_RS04325 and DV45_RS04320 | -
fumarate reductase | Fumarate + Menaquinol 8 -> Menaquinone 8 + Succinate | cytoplasm | 1.3.99.1 | 992025.3.422_22.peg or 992025.3.423_25.peg | -
Malate dehydrogenase (menaquinone 8 as acceptor) | L-malate + Menaquinone 8 -> Menaquinol 8 + Oxaloacetate | cytoplasm | 1.1.5.4 | 992025.3.306_40.peg | -
succinate dehydrogenase | FAD + Succinate <-> FADH2 + Fumarate | cytoplasm | 1.3.5.2 | (DV45_RS04325 and DV45_RS04320 and unknown gene) or WP_000705979.1 | -
fumarate reductase | 2-Demethylmenaquinol 8 + Fumarate -> 2-Demethylmenaquinone 8 + Succinate | cytoplasm | 1.3.99.1 | 992025.3.422_22.peg or 992025.3.423_25.peg | -
fumarate reductase | Fumarate + Ubiquinol-8 -> Ubiquinone-8 + Succinate | cytoplasm | 1.3.99.1 | - | -
Fumarase | Fumarate + H2O <-> L-malate | cytoplasm | 4.2.1.2 | 992025.3.1575_36.peg | -
Malate dehydrogenase (ubiquinone 8 as acceptor) | L-malate + Ubiquinone-8 -> Oxaloacetate + Ubiquinol-8 | cytoplasm | 1.1.5.4 | 992025.3.306_40.peg | -

Genes: DV45_RS08135, 992025.3.422_22.peg, 992025.3.423_25.peg, 992025.3.1575_36.peg, 992025.3.248_7.peg, WP_000061422.1, DV45_RS03780, 992025.3.306_40.peg, DV45_RS08455, 992025.3.247.peg, 992025.3.1037_14.peg, 992025.3.1038_15.peg, 992025.3.1039_17.peg, DV45_RS04325, DV45_RS04320, WP_000705979.1